# Biotin metabolism - Bifidobacterium breve UCC2003
KEGG pathway bbru00780
Organism: Bifidobacterium breve UCC2003 (Prokaryotes > Bacteria > Actinomycetota > Bifidobacterium)
The steps and any description are KEGG's general ones. This genome's genes are matched to them by orthology.
Class: Metabolism > Metabolism of cofactors and vitamins

Biotin (vitamin H or vitamin B7) is the essential cofactor of biotin-dependent carboxylases, such as pyruvate carboxylase and acetyl-CoA carboxylase. Mammals cannot synthesize biotin, while in bacteria, fungi, and plants it is synthesized from pimelate thioester through different pathways. In E. coli and many organisms, pimelate thioester is derived from malonyl-ACP. The pathway starts with the methylation to malonyl-ACP methyl ester, followed by the fatty acid chain elongation cycle to form pimeloyl-ACP methyl ester, which is then demethylated to form pimeloyl-ACP. Pimeloyl-ACP is converted to biotin through the final four steps in the biotin bicyclic ring assembly, which are conserved among biotin-producing organisms. In B. subtilis, biotin is derived from pimeloyl-ACP formed by oxidative cleavage of long-chain acyl-ACPs. Some bacteria synthesize biotin from pimeloyl-CoA derived from pimelate. Biotin is covalently attached to biotin-dependent carboxylase by biotin protein ligase, also known as holocarboxylase synthase in mammals, to form an active holocarboxylase. After degradation of the biotinylated carboxylase into biocytin, it is further degraded by biotinidase to release free biotin, which is recycled in holocarboxylase synthesis. Biotin is catabolized by beta-oxidation of the valeric acid side chain or oxidation of sulfur in the heterocyclic ring.

Reactions
  3-Ketoglutaryl-[acp] methyl ester => 3-Hydroxyglutaryl-[acp] methyl ester. 3-Ketoglutaryl-[acp] methyl ester + NADPH + H+ <=> 3-Hydroxyglutaryl-[acp] methyl ester + NADP+ (R10116, EC 1.1.1.100). Catalysed by 3-oxoacyl-[acyl-carrier protein] reductase: fabG (Bbr_0129).
  3-Ketopimeloyl-[acp] methyl ester => 3-Hydroxypimeloyl-[acp] methyl ester. 3-Ketopimeloyl-[acp] methyl ester + NADPH + H+ <=> 3-Hydroxypimeloyl-[acp] methyl ester + NADP+ (R10120, EC 1.1.1.100). Catalysed by 3-oxoacyl-[acyl-carrier protein] reductase: fabG.
  Biotin => Biotinyl-5'-AMP. ATP + Biotin <=> Diphosphate + Biotinyl-5'-AMP (R01074, EC 6.3.4.15). Catalysed by BirA family transcriptional regulator, biotin operon repressor / biotin---[acetyl-CoA-carboxylase] ligase: Bbr_1723.
  Biotinyl-5'-AMP => Holo-[carboxylase]. Biotinyl-5'-AMP + Apo-[carboxylase] <=> AMP + Holo-[carboxylase] (R05145, EC 6.3.4.15). Catalysed by BirA family transcriptional regulator, biotin operon repressor / biotin---[acetyl-CoA-carboxylase] ligase: Bbr_1723.
